Quinone biosynthesis in Saccharomyces cerevisiae S288C
Subsystem of S. cerevisiae genome-scale model (Sophlechim/Modelagem-in-silico-de-plataformas-microbianas-em-escala-gen-mica), a genome-scale metabolic model of Saccharomyces cerevisiae S288C. It holds 14 reactions and 12 genes.

reaction | equation | compartment | EC | gene rule | PMID
Anthranilate synthase component 1 | chorismate_C10H10O6 -> 4-hydroxybenzoate_C7H6O3 + pyruvate_C3H4O3 | cytosol | 4.1.3.27 | TRP2 | -
Geranylgeranyl transferase type-2 subunit beta | 4-hydroxybenzoate_C7H6O3 + all-trans-nonaprenyl diphosphate_C45H76O7P2 -> 3-nonaprenyl-4-hydroxybenzoate_C52H78O3 + diphosphate_H4O7P2 | cytosol | 2.5.1.60 | BET2 | -
Phenylacrylic acid decarboxylase | 3-nonaprenyl-4-hydroxybenzoate_C52H78O3 -> 2-nonaprenylphenol + CO2_CO2 | cytosol | 4.1.1.- | PAD1 | -
2-octaprenylphenol hydroxylase | 2-nonaprenylphenol + oxygen -> 2-nonaprenyl-6-hydroxyphenol | cytosol | 1.13.14.- | - | -
Hexaprenyl pyrophosphate synthetase, mitochondrial | 4-hydroxybenzoate_C7H6O3 + all-trans-nonaprenyl diphosphate_C45H76O7P2 -> 3-nonaprenyl-4-hydroxybenzoate_C52H78O3 + diphosphate_H4O7P2 | cytosol | 2.5.1.- | COQ1 | -
Para-hydroxybenzoate--polyprenyltransferase, mitochondrial | 4-hydroxybenzoate_C7H6O3 + all-trans-nonaprenyl diphosphate_C45H76O7P2 -> 3-nonaprenyl-4-hydroxybenzoate_C52H78O3 + diphosphate_H4O7P2 | cytosol | 2.5.1.- | COQ2 | -
Protoheme IX farnesyltransferase, mitochondrial | 4-hydroxybenzoate_C7H6O3 + all-trans-nonaprenyl diphosphate_C45H76O7P2 -> 3-nonaprenyl-4-hydroxybenzoate_C52H78O3 + diphosphate_H4O7P2 | cytosol | 2.5.1.- | COX10 | -
Protein farnesyltransferase subunit beta | 4-hydroxybenzoate_C7H6O3 + all-trans-nonaprenyl diphosphate_C45H76O7P2 -> 3-nonaprenyl-4-hydroxybenzoate_C52H78O3 + diphosphate_H4O7P2 | cytosol | 2.5.1.58 | RAM1 | -
Dehydrodolichyl diphosphate synthetase | 4-hydroxybenzoate_C7H6O3 + all-trans-nonaprenyl diphosphate_C45H76O7P2 -> 3-nonaprenyl-4-hydroxybenzoate_C52H78O3 + diphosphate_H4O7P2 | cytosol | 2.5.1.- | RER2 | -
Cis-prenyltransferase | 4-hydroxybenzoate_C7H6O3 + all-trans-nonaprenyl diphosphate_C45H76O7P2 -> 3-nonaprenyl-4-hydroxybenzoate_C52H78O3 + diphosphate_H4O7P2 | cytosol | 2.5.1.- | SRT1 | -
2-octaprenyl-6-methoxyphenol hydroxylase | 2-nonaprenyl-6-methoxyphenol_C52H80O2 + oxygen -> 2-nonaprenyl-6-methoxy-1,4-benzoquinone | mitochondrion | 1.14.13.- | - | -
Ubiquinone biosynthesis methyltransferase COQ5, mitochondrial | 2-nonaprenyl-6-methoxy-1,4-benzoquinone + S-adenosyl-L-methionine_C15H22N6O5S -> 2-nonaprenyl-3-methyl-6-methoxy-1,4-benzoquinone + S-adenosyl-L-homocysteine_C14H20N6O5S | mitochondrion | 2.1.1.- | COQ5 | -
Ubiquinone biosynthesis monooxygenase COQ6 | 2-nonaprenyl-3-methyl-6-methoxy-1,4-benzoquinone + oxygen -> 3-demethylubiquinone-9_C53H80O4 | mitochondrion | 1.14.13.- | COQ6 | -
Hexaprenyldihydroxybenzoate methyltransferase, mitochondrial | 3-demethylubiquinone-9_C53H80O4 + S-adenosyl-L-methionine_C15H22N6O5S -> S-adenosyl-L-homocysteine_C14H20N6O5S + ubiquinols_C14H20O4 | mitochondrion | 2.1.1.114 | COQ3 | -

Genes: TRP2, BET2, COQ1, COQ2, COX10, RAM1, RER2, SRT1, PAD1, COQ5, COQ6, COQ3